AGORA2 Adlercreutzia equolifaciens DSM 19450: Phenylalanine metabolism
Organism: Adlercreutzia equolifaciens DSM 19450
10 reactions and 12 genes.

- D-Erythrose 4-phosphate + Water + Phosphoenolpyruvate => 2-Dehydro-3-deoxy-D-arabino-heptonate 7-phosphate + hydrogenphosphate in the cytosol. 3-deoxy-D-arabino-heptulosonate 7-phosphate synthetase (EC 4.1.2.15), encoded by g.210980.CDS.923 and unknown genes. MetaNetX MNXR1486.
- 2-Dehydro-3-deoxy-D-arabino-heptonate 7-phosphate => 3-Dehydroquinate + hydrogenphosphate in the cytosol. 3-dehydroquinate synthase (EC 4.2.3.4), encoded by g.210980.CDS.952. MetaNetX MNXR1594.
- 3-Dehydroquinate => 3-Dehydroshikimate + Water in the cytosol. 3-dehydroquinate dehydratase, irreversible (EC 4.2.1.10), encoded by g.210980.CDS.263. MetaNetX MNXR55233.
- 3-Dehydroshikimate + proton + Nicotinamide adenine dinucleotide phosphate - reduced <=> Nicotinamide adenine dinucleotide phosphate + Shikimate in the cytosol. shikimate dehydrogenase (EC 1.1.1.25), encoded by g.210980.CDS.999. MetaNetX MNXR55917.
- ATP + Shikimate => ADP + proton + Shikimate 5-phosphate in the cytosol. shikimate kinase (EC 2.7.1.71), encoded by g.210980.CDS.111 or g.210980.CDS.69. MetaNetX MNXR4842.
- Phosphoenolpyruvate + Shikimate 5-phosphate <=> 5-O-(1-Carboxyvinyl)-3-phosphoshikimate + hydrogenphosphate in the cytosol. 3-phosphoshikimate 1-carboxyvinyltransferase (EC 2.5.1.19), encoded by g.210980.CDS.971. MetaNetX MNXR4464.
- 5-O-(1-Carboxyvinyl)-3-phosphoshikimate => chorismate + hydrogenphosphate in the cytosol. chorismate synthase (EC 4.2.3.5), encoded by g.210980.CDS.233. MetaNetX MNXR1160.
- L-Arogenate + Oxaloacetate <=> L-aspartate + Prephenate in the cytosol. L-arogenate:2-oxoglutarate aminotransferase (EC 2.6.1.57), encoded by g.210980.CDS.85. MetaNetX MNXR8691.
- proton + Prephenate => Carbon dioxide + Water + keto-phenylpyruvate in the cytosol. prephenate dehydratase (EC 4.2.1.51), encoded by g.210980.CDS.1646. MetaNetX MNXR4404.
- 2-Oxoglutarate + L-phenylalanine <=> L-glutamate + keto-phenylpyruvate in the cytosol. Phenylalanine Transaminase (EC 2.6.1.1, 2.6.1.42, 2.6.1.5, 2.6.1.57, 2.6.1.58, 2.6.1.9), encoded by g.210980.CDS.85 or ((g.210980.CDS.521 or g.210980.CDS.1710) and unknown gene). Rhea 25155; KEGG R00694; MetaNetX MNXR102631.